Hyaluronan metabolism in Streptococcus pneumoniae GA05245
Subsystem of AGORA2 Streptococcus pneumoniae GA05245, a genome-scale metabolic model of Streptococcus pneumoniae GA05245, version 2.01. It holds 3 reactions.

1. beta-glucuronidase, hyaluronan degradation, EC 3.2.1.31
   Water + hyaluronan -> D-glucuronate + hyaluronan degradation product 1  (extracellular space)

2. beta-N-acetylhexosaminidase, hyaluronan degradation, EC 3.2.1.52
   Water + hyaluronan degradation product 1 -> N-acetyl-D-glucosamine + hyaluronan biosynthesis, precursor 1  (extracellular space)

3. beta-glucuronidase, hyaluronan degradation, EC 3.2.1.31
   2 Water + hyaluronan biosynthesis, precursor 1 -> N-acetyl-D-glucosamine + D-glucuronate  (extracellular space)